One subsystem of 79604.0 (lanl/friendlyNets), a genome-scale metabolic model of Denitrobacterium detoxificans: 9 reactions and 6 genes.
The model file names no subsystems; reactions are grouped by the subsystem or pathway that their identifiers have in BiGG, VMH, KEGG or MetaCyc, so a group may be only a fragment of its pathway.

1. 5,10-methylenetetrahydrofolate:NADP+ oxidoreductase, EC 1.5.1.5
   NADP + 5-10-Methylenetetrahydrofolate ⇌ 5-10-Methenyltetrahydrofolate + NADPH  (cytosol)
   Genes: WP_066660552.1

2. 5,10-Methenyltetrahydrofolate 5-hydrolase(decyclizing), EC 3.5.4.9
   H2O + 5-10-Methenyltetrahydrofolate ⇌ H+ + 10-Formyltetrahydrofolate  (cytosol)
   Genes: WP_066660552.1

3. 5-Formiminotetrahydrofolate ammonia-lyase (cyclizing), EC 4.3.1.4
   NH3 + 5-10-Methenyltetrahydrofolate → 5-Formiminotetrahydrofolate + 2 H+  (cytosol)
   Genes: WP_066660550.1

4. rxn03005, EC 2.1.2.2
   N-Formyl-GAR + 2 H+ + Tetrahydrofolate ⇌ GAR + H2O + 5-10-Methenyltetrahydrofolate  (cytosol)
   Genes: WP_066660882.1

5. S-Aminomethyldihydrolipoylprotein:(6S)-tetrahydrofolate aminomethyltransferase (ammonia-forming), EC 2.1.2.10
   H2O + 5-10-Methenyltetrahydrofolate ⇌ H+ + 5-Formyltetrahydrofolate  (cytosol)
   Genes: WP_066663787.1

6. 5-Formyltetrahydrofolate cyclo-ligase (ADP-forming), EC 6.3.3.2
   5-Formyltetrahydrofolate + ATP → ADP + Phosphate + 5-10-Methenyltetrahydrofolate  (cytosol)
   Genes: WP_082867895.1

7. Dihydrofolate:NADP+ oxidoreductase, EC 1.5.1.3
   Folate + NADPH + H+ → NADP + Dihydrofolate  (cytosol)

8. 5,6,7,8-Tetrahydrofolate:NADP+ oxidoreductase, EC 1.5.1.3
   NADPH + H+ + Dihydrofolate → NADP + Tetrahydrofolate  (cytosol)

9. Formate:tetrahydrofolate ligase (ADP-forming), EC 6.3.4.3
   ATP + Formate + Tetrahydrofolate → ADP + Phosphate + 10-Formyltetrahydrofolate  (cytosol)
   Genes: WP_066660548.1

Subsystem: One carbon pool by folate